487215.4 (emmamglass/PATHGENN), a genome-scale metabolic model of Streptococcus pyogenes Alab49: subsystems with one or two reactions
The model file names no subsystems; reactions are grouped by the subsystem or pathway that their identifiers have in BiGG, VMH, KEGG or MetaCyc, so a group may be only a fragment of its pathway.
Identifiers like lagg:B0E33_10030 are KEGG genes, often of other species, which seem to stand in for this genome's matching genes.

1. Acrylamidase, EC 3.5.1.4
   Acrylamide + H2O → NH3 + Acrylate  (cytosol)
   Genes: lagg:B0E33_10030 or stz:SPYALAB49_000732 or stz:SPYALAB49_001682 or vei:Veis_0353
2. rxn03704, EC 1.13.11.2
   3-Vinylcatechol + O2 → 2-Hydroxy-6-oxoocta-2,4,7-trienoate + H+  (cytosol)
   Genes: too:C7K38_03785 or spg:SpyM3_1789
Subsystem: Styrene degradation

1. Indole Acetamide Hydrolase, EC 3.5.1.4
   Indole-3-acetamide + H2O → Indoleacetate + NH3  (cytosol)
   Genes: lagg:B0E33_10030 or stz:SPYALAB49_000732 or stz:SPYALAB49_001682 or vei:Veis_0353
2. 2-Aminomuconate Aminohydrolase, EC 3.5.99.5
   o-Aminomuconate + H2O → NH3 + 4-Oxalocrotonate  (cytosol)
   Genes: lyt:DWG18_05825
Subsystem: Tryptophan metabolism

1. Complex_II, EC 1.3.5.1
   Succinate + Q ⇌ Fumarate + QH2  (cytosol)
   Genes: lpd:AYR62_15150 or kin:AB182_14430
Subsystem: Citrate cycle (TCA cycle)

1. O3-Acetyl-L-serine acetate-lyase (adding hydrogen sulfide), EC 2.5.1.47
   Selenide + O-Acetyl-L-serine ⇌ Selenocysteine + Acetate  (cytosol)
   Genes: spg:SpyM3_1363
Subsystem: superpathway of seleno-compound metabolism

1. S-Adenosyl-L-Methionine:Caffeoyl-Coa 3-O-Methyltransferase, EC 2.1.1.104
   5-Hydroxyferuloyl-CoA + S-Adenosyl-L-methionine ⇌ Sinapoyl-CoA + S-Adenosyl-homocysteine + H+  (cytosol)
   Genes: bsto:C0V70_03435
2. Beta-D-Glucosyl-2-Coumarinate Glucohydrolase, EC 3.2.1.21
   beta-D-Glucosyl-2-coumarinate + H2O ⇌ 2-Coumarinate + beta-D-Glucose  (cytosol)
   Genes: noa:BKM31_32915
Subsystem: Phenylpropanoid biosynthesis

1. Glu-Trna(Gln):L-Glutamine Amido-Ligase(Adp-Forming), EC 6.3.5.7
   L-Glutamine + Glu-tRNA(Gln) + H2O + ATP ⇌ L-Glutamate + Gln-tRNA(Gln) + ADP + Phosphate + H+  (cytosol)
   Genes: soz:Spy49_1384c or spb:M28_Spy1496 or spg:SpyM3_1539
2. Asp-tRNA(Asn):L-glutamine amido-ligase (ADP-forming), EC 6.3.5.6
   Asn-tRNA(Asn) + ADP + Phosphate + L-Glutamate + 2 H+ ⇌ Asp-tRNA(Asn) + H2O + ATP + L-Glutamine  (cytosol)
   Genes: soz:Spy49_1384c or spb:M28_Spy1496 or spg:SpyM3_1539
Subsystem: Aminoacyl-tRNA biosynthesis

1. 1-deoxy-1-imino-D-erythrose 4-phosphate synthase, EC 2.2.1.1
   Aminofructose 6-phosphate + ribose-5-phosphate ⇌ Iminoerythrose 4-phosphate + Sedoheptulose7-phosphate  (cytosol)
   Genes: stz:SPYALAB49_001418 or apv:Apar_0129
Subsystem: Biosynthesis of ansamycins

1. Transketolase, Putative, EC 2.2.1.1
   D-fructose-6-phosphate + Glyceraldehyde3-phosphate ⇌ D-Xylulose5-phosphate + D-Erythrose4-phosphate  (cytosol)
   Genes: stz:SPYALAB49_001418 or apv:Apar_0129
2. Sedoheptulose 1,7-Bisphosphate D-Glyceraldehyde-3-Phosphate-Lyase, EC 4.1.2.-, 4.1.2.13
   Glycerone-phosphate + D-Erythrose4-phosphate ⇌ Sedoheptulose 1,7-bisphosphate  (cytosol)
   Genes: spy:SPy_1889
Subsystem: Carbon fixation in photosynthetic organisms

1. Atp:3'-Dephospho-Coa 5-Triphosphoribosyltransferase, EC 2.4.2.52, 2.7.8.25
   Dephospho-CoA + ATP ⇌ 2'-(5''-triphosphoribosyl)-3'-dephospho-CoA + Adenine  (cytosol)
   Genes: lpse:FGL85_07390 or spg:SpyM3_0826 or auh:AWM75_07060
Subsystem: citrate lyase activation

1. Pyruvate Dehydrogenase, EC 1.2.1.-, 1.2.1.M10, 1.2.4.1
   NAD + CoA + Pyruvate ⇌ NADH + CO2 + Acetyl-CoA  (cytosol)
   Genes: spz:M5005_Spy0752 or spm:spyM18_1009 or stz:SPYALAB49_000781 or stz:SPYALAB49_000780
Subsystem: pyruvate fermentation to acetate and lactate I

1. ATP:carbamate phosphotransferase, EC 2.7.2.2
   Carbamate + ATP ⇌ Carbamoylphosphate + ADP  (cytosol)
   Genes: spy:SPy_1541 or haxi:HAALTHF_04080n or stz:SPYALAB49_000672 or spy:SPy_0833
2. ethylnitronate:oxygen 2-oxidoreductase (nitrite-forming), EC 1.13.12.16
   Ethylnitronate + FMNH2 + O2 + H+ ⇌ Nitrite + H2O + FMN + Acetaldehyde  (cytosol)
   Genes: abut:Ami103574_14870 or amij:EQM06_11510
Subsystem: Nitrogen metabolism

1. rxn07486, EC 2.7.1.69
   L-Ascorbate + Protein N-pros-phosphohistidine ⇌ L-Ascorbate 6-phosphate + Protein histidine  (cytosol)
   Genes: stz:SPYALAB49_001650 or stz:SPYALAB49_000185 or spm:spyM18_0175 or stz:SPYALAB49_001652 or vpn:A21D_03954 or spy:SPy_1950 or spy:SPy_0175 or pih:UB51_09680
2. L-ascorbate 6-phosphate lactonase, EC 3.1.1.-
   H2O + L-Ascorbate 6-phosphate ⇌ 3-keto-L-gulonate-6-phosphate  (cytosol)
   Genes: spy:SPy_0182
Subsystem: Ascorbate and aldarate metabolism

1. Udp-N-Acetyl-D-Glucosamine:Undecaprenyl-Phosphate N-Acetyl-D-Glucosamine Phosphotransferase, EC 2.7.8.33
   UDP-N-acetylglucosamine + Undecaprenylphosphate ⇌ UMP + Undecaprenyl diphospho N-acetyl-glucosamine  (cytosol)
   Genes: spya:A20_0286
Subsystem: enterobacterial common antigen biosynthesis

1. Alcohol:Nad+ Oxidoreductase, EC 1.1.1.1
   (2-Naphthyl)methanol + NAD ⇌ 2-Naphthaldehyde + NADH + H+  (cytosol)
   Genes: std:SPPN_10495 or stz:SPYALAB49_000069 or spg:SpyM3_0037
2. 1-Hydroxymethylnaphthalene:Nad+ Oxidoreductase, EC 1.1.1.1
   1-Naphthalenemethanol + NAD ⇌ 1-Naphthaldehyde + NADH + H+  (cytosol)
   Genes: std:SPPN_10495 or stz:SPYALAB49_000069 or spg:SpyM3_0037
Subsystem: Naphthalene degradation

1. 3,4-Dihydroxyphenylglycolaldehyde Reductase, EC 1.1.1.1
   3,4-Dihydroxymandelaldehyde + NADH + H+ ⇌ 3,4-Dihydroxyphenylethyleneglycol + NAD  (cytosol)
   Genes: std:SPPN_10495 or stz:SPYALAB49_000069 or spg:SpyM3_0037
Subsystem: Tyrosine metabolism

1. Retinol Dehydrogenase, EC 1.1.1.1, 1.1.1.105
   Retinol + NAD ⇌ Retinal + NADH + H+  (cytosol)
   Genes: std:SPPN_10495 or anp:FK178_02555 or spg:SpyM3_0037
Subsystem: Retinol metabolism

1. Acetyl-Coa:Phosphate Acetyltransferase, EC 2.3.1.8
   Phosphate + Acetyl-CoA ⇌ Acetylphosphate + CoA  (cytosol)
   Genes: sps:SPs0988
2. Acetate Kinase (Ec:2.7.2.1), EC 2.7.2.15
   ATP + Acetate ⇌ ADP + Acetylphosphate  (cytosol)
   Genes: achr:C2U31_11105 or spy:SPy_0109
Subsystem: Taurine and hypotaurine metabolism

1. Glutathione: 15-HPETE oxidoreductase, EC 1.11.1.9
   15(S)-HPETE + 2 GSH → Oxidized glutathione + 15(S)-HETE + H2O  (cytosol)
   Genes: hdn:Hden_1961 or stz:SPYALAB49_000534
2. Glutathione: 5-HPETE oxidoreductase, EC 1.11.1.9
   5(S)-HPETE + 2 GSH → 5-HETE + H2O + Oxidized glutathione  (cytosol)
   Genes: hdn:Hden_1961 or stz:SPYALAB49_000534
Subsystem: Arachidonic acid metabolism

1. epsilon-Caprolactone lactonohydrolase, EC 3.1.1.-, 3.1.1.17
   2-Oxepanone + H2O → 6-Hydroxyhexanoate + H+  (cytosol)
   Genes: sequ:Q426_07040 or spz:M5005_Spy1069
Subsystem: Caprolactam degradation

1. 3-Ketolactose Hydrolase, EC 3.2.1.23
   3-Ketolactose + H2O ⇌ 3-Keto-beta-D-galactose + beta-D-Glucose  (cytosol)
   Genes: stg:MGAS15252_1189 or spg:SpyM3_1285
Subsystem: lactose degradation II

1. R06099, EC 3.2.1.23
   LacCer + H2O ⇌ alpha-D-Galactose + Glucocerebroside  (cytosol)
   Genes: stg:MGAS15252_1189 or spg:SpyM3_1285
2. Sulfatide sulfohydrolase, EC 3.1.6.1, 3.1.6.8
   Sulfatide + H2O ⇌ Cerebroside + Sulfate + H+  (cytosol)
   Genes: vir:X953_15095
Subsystem: Sphingolipid metabolism

1. Carbonic acid hydro-lyase, EC 4.2.1.1
   H+ + H2CO3 ⇌ H2O + CO2  (cytosol)
   Genes: stz:SPYALAB49_000234
Subsystem: cyanate degradation

1. GDPmannose:dolichyl-phosphate O-beta-D-mannosyltransferase, EC 2.4.1.83
   GDP-mannose + Dolichyl phosphate + H+ ⇌ Dolichyl phosphate D-mannose + GDP  (cytosol)
   Genes: siy:YG5714_2253 or asul:DFR86_08070 or psf:PSE_3520 or msub:BK009_05120
Subsystem: N-Glycan biosynthesis

1. Phosphoenolpyruvate:glycerone phosphotransferase, EC 2.7.1.121
   Phosphoenolpyruvate + Glycerone → Glycerone-phosphate + Pyruvate  (cytosol)
   Genes: mpro:BJP34_00205 or oan:Oant_4071 or cai:Caci_1098
Subsystem: glycerol degradation V

1. N-Acetyl-D-galactosaminyl-(N-acetylneuraminyl)-D-galactosyl-D- glucosylceramide N-acetylhexosaminohydrolase, EC 3.2.1.52
   GM2 + H2O ⇌ N-Acetyl-beta-D-galactosamine + GM3  (cytosol)
   Genes: fbe:FF125_09250 or smb:smi_1537
Subsystem: Glycosphingolipid biosynthesis - ganglio series

1. (R)-Prunasin beta-D-glucohydrolase, EC 3.2.1.118
   H2O + (R)-Prunasin ⇌ Mandelonitrile + ALPHA-D-GLUCOSE  (cytosol)
   Genes: noa:BKM31_32915
2. amygdalin beta-glucosidase, EC 3.2.1.117
   (R)-Prunasin + ALPHA-D-GLUCOSE ⇌ (R)-Amygdalin + H2O  (cytosol)
   Genes: noa:BKM31_32915
Subsystem: Cyanoamino acid metabolism

1. ATP:lipoate adenylyltransferase, EC 2.7.7.63
   (R)-Lipoic acid + ATP → PPi + Lipoyl-AMP  (cytosol)
   Genes: stz:SPYALAB49_000919 or sph:MGAS10270_Spy0875 or plh:VT85_09320
2. rxn07585, EC 2.7.7.63
   Lipoyl-AMP + Apoprotein ⇌ Protein N6-(lipoyl)lysine + AMP + 2 H+  (cytosol)
   Genes: stz:SPYALAB49_000919 or sph:MGAS10270_Spy0875 or plh:VT85_09320
Subsystem: Lipoic acid metabolism

1. rxn07573, EC 1.1.1.-
   3-Oxostearoyl-CoA + NADPH + H+ ⇌ 3-Hydroxystearoyl-CoA + NADP  (cytosol)
   Genes: spg:SpyM3_1523 or stz:SPYALAB49_000389
Subsystem: Biosynthesis of unsaturated fatty acids

1. Biotin:CoA ligase (AMP-forming), EC 6.2.1.11, 6.3.4.10, 6.3.4.11
   BIOT + ATP → Biotinyl-5-AMP + PPi  (cytosol)
   Genes: stz:SPYALAB49_001108
2. Biotinyl-5'-AMP:apo-[carboxylase] ligase (AMP-forming), EC 6.3.4.10, 6.3.4.11, 6.3.4.15
   Apo-[carboxylase] + Biotinyl-5-AMP ⇌ AMP + 2 H+ + Holo-[carboxylase]  (cytosol)
   Genes: stz:SPYALAB49_001108
Subsystem: Biotin metabolism

1. CTP:3-deoxy-D-manno-octulosonate cytidylyltransferase, EC 2.7.7.38
   KDO + CTP → CMP-KDO + PPi + H+  (cytosol)
   Genes: lyj:FKV23_08795
Subsystem: Lipopolysaccharide biosynthesis

1. 2-Oxoglutarate dehydrogenase complex, EC 1.2.1.M9, 1.2.4.2, 1.8.1.4
   NAD + CoA + 2-Oxoglutarate ⇌ Succinyl-CoA + NADH + CO2  (cytosol)
   Genes: stz:SPYALAB49_000781
Subsystem: superpathway of cytosolic glycolysis (plants), pyruvate dehydrogenase and TCA cycle

1. 3-Hydroxypropionyl-CoA hydro-lyase, EC 4.2.1.116, 4.2.1.17
   3-Hydroxypropanoyl-CoA ⇌ Acrylyl-CoA + H2O  (cytosol)
   Genes: dex:HWD60_13890
Subsystem: beta-Alanine metabolism

1. Atech2, EC 4.2.1.119, 4.2.1.17, 4.2.1.55
   3-Hydroxybutanoyl-CoA ⇌ H2O + Crotonyl-CoA  (cytosol)
   Genes: dex:HWD60_13890
Subsystem: unsaturated, even numbered fatty acid beta-oxidation

1. Adenylyl-Molybdopterin:Molybdate Molybdate Transferase (Amp-Forming), EC 2.10.1.1
   Molybdate + 5'-O-{[({[(5aR,8R,9aR)-2-amino-4-oxo-6-sulfanyl-7-sulfido-3,5,5a,8,9a,10-hexahydro-4H-pyrano[3,2-g]pteridin-8-yl]methoxy}phosphinato)oxy]phosphinato}adenosine + H+ ⇌ Mo-molybdopterin + H2O + AMP  (cytosol)
   Genes: aai:AARI_04680 or iva:Isova_2221
Subsystem: molybdenum cofactor biosynthesis

1. Valine--Pyruvate Aminotransferase, EC 2.6.1.66
   Pyruvate + L-Valine ⇌ L-Alanine + 3-Methyl-2-oxobutanoate  (cytosol)
   Genes: spf:SpyM50332
Subsystem: Valine, leucine and isoleucine biosynthesis

1. Butanoyl-CoA:acetoacetate CoA-transferase, EC 2.8.3.9
   Butyryl-CoA + Acetoacetate ⇌ Butyrate + Acetoacetyl-CoA  (cytosol)
   Genes: spg:SpyM3_0109 or spy:SPy_0142 or spy:SPy_1638 or sph:MGAS10270_Spy1463
2. glutarate-semialdehyde:NAD+ oxidoreductase, EC 1.2.1.20
   5-Oxopentanoate + H2O + NAD ⇌ Glutarate + NADH + 2 H+  (cytosol)
   Genes: stz:SPYALAB49_000809
Subsystem: Lysine degradation

1. rxn04482
   (S)-4-Hydroxymandelate + FMN ⇌ 4-Hydroxybenzoylformate + FMNH2  (cytosol)
   Genes: noe:CLI64_13360
Subsystem: Biosynthesis of vancomycin group antibiotics

1. R06113, EC 3.2.1.122, 3.2.1.93
   H2O + Trehalose 6-phosphate ⇌ beta-D-Glucose + beta-D-Glucose 6-phosphate  (cytosol)
   Genes: stz:SPYALAB49_001764
Subsystem: trehalose degradation I (low osmolarity)

1. Estrone 3-sulfate sulfohydrolase, EC 3.1.6.1, 3.1.6.2
   Estrone 3-sulfate + H2O → Estrone + Sulfate + H+  (cytosol)
   Genes: vir:X953_15095
Subsystem: Steroid hormone biosynthesis

1. RXN-9458.ce
   2 Fe2+ [extracellular] → 2 Fe2+ [cytosol]
Subsystem: iron reduction and absorption

1. L-alanine transport via diffusion (extracellular to periplasm)
   L-Alanine [extracellular] → L-Alanine [cytosol]
Subsystem: C4 photosynthetic carbon assimilation cycle, NAD-ME type